Gut microbiome atlas model msp_0190: Pantothenate and CoA biosynthesis
Organism: Bacteroides sp. CAG:530 (metagenomic species pangenome msp_0190)
14 reactions.
The model file names no subsystems; reactions are grouped by the subsystem or pathway that their identifiers have in BiGG, VMH, KEGG or MetaCyc, so a group may be only a fragment of its pathway.

1. 2-Acetolactate pyruvate-lyase (carboxylating) (rxn00003), EC 2.2.1.6, 4.1.3.18
   2 Pyruvate + H+ → CO2 + ALCTT  (cytosol)

2. 2,3-Dihydroxy-3-methylbutanoate:NADP+ oxidoreductase (isomerizing) (rxn02186), EC 1.1.1.86
   NADPH + H+ + ALCTT → NADP + 2,3-Dihydroxy-isovalerate  (cytosol)

3. 2,3-Dihydroxy-3-methylbutanoate hydro-lyase (rxn00898), EC 4.2.1.9
   2,3-Dihydroxy-isovalerate → H2O + 3-Methyl-2-oxobutanoate  (cytosol)

4. 5,10-Methylenetetrahydrofolate:3-methyl-2-oxobutanoate (rxn00912), EC 2.1.2.11
   H2O + 3-Methyl-2-oxobutanoate + 5-10-Methylenetetrahydrofolate ⇌ Tetrahydrofolate + 2-Dehydropantoate  (cytosol)

5. (R)-Pantoate:NADP+ 2-oxidoreductase (rxn01790), EC 1.1.1.169
   NADPH + H+ + 2-Dehydropantoate → NADP + Pantoate  (cytosol)

6. ATP:pantothenate 4'-phosphotransferase (rxn02128), EC 2.7.1.33, 2.7.1.34
   ATP + Pantetheine → ADP + Phosphopantetheine  (cytosol)

7. ATP:pantetheine-4'-phosphate adenylyltransferase (rxn02175), EC 2.7.7.3
   ATP + Phosphopantetheine ⇌ PPi + Dephospho-CoA  (cytosol)

8. ATP:dephospho-CoA 3'-phosphotransferase (rxn00100), EC 2.7.1.24
   ATP + Dephospho-CoA → ADP + CoA  (cytosol)

9. Dephospho-CoA nucleotidohydrolase (rxn02176), EC 3.6.1.9
   H2O + Dephospho-CoA → AMP + Phosphopantetheine  (cytosol)

10. ATP:pantothenate 4'-phosphotransferase (rxn03047), EC 2.7.1.33
   ATP + N-Pantothenoylcysteine ⇌ ADP + (R)-4'-Phosphopantothenoyl-L-cysteine  (cytosol)

11. N-[(R)-4'-Phosphopantothenoyl]-L-cysteine carboxy-lyase (rxn02341), EC 4.1.1.36
   H+ + (R)-4'-Phosphopantothenoyl-L-cysteine → CO2 + Phosphopantetheine  (cytosol)

12. CoA:apo-[acyl-carrier-protein] pantetheinephosphotransferase (rxn06023), EC 2.7.8.7
   CoA + apo-ACP → Adenosine 3-5-bisphosphate + ACP  (cytosol)

13. ATP:pantothenate 4'-phosphotransferase (rxn12510), EC 2.7.1.33
   ATP + PAN → ADP + 4-phosphopantothenate  (cytosol)

14. phosphopantothenate-cysteine ligase (rxn09177), EC 6.3.2.5
   CTP + L-Cysteine + 4-phosphopantothenate → PPi + CMP + (R)-4'-Phosphopantothenoyl-L-cysteine  (cytosol)